Starch and sucrose metabolism in an organism or community that the file does not name
Subsystem of SRR9206387.asm1 (Gibbons-Lab/2021_microbiome_course_data), a genome-scale metabolic model of an organism or community that the file does not name. It holds 4 reactions and 6 genes.
The model file names no subsystems; reactions are grouped by the subsystem or pathway that their identifiers have in BiGG, VMH, KEGG or MetaCyc, so a group may be only a fragment of its pathway.

reaction | equation | compartment | EC | gene rule | PMID
BGLA: Beta-glucosidase | Cellobiose + H2O ⇌ 2 D-Glucose | cytosol | 3.2.1.21, 3.2.1.74 | k141_72_369 or k141_85_15 | -
BGLK: Beta-glucoside kinase | ATP + Cellobiose + H2O → ADP + D-Glucose 6-phosphate + D-Glucose + H+ | cytosol | - | k141_80_228 | -
MALT: Alpha glucosidase | H2O + Maltose → 2 D-Glucose | cytosol | 3.2.1.20 | k141_26_180 or k141_26_265 | -
MPL: Maltose phosphorylase | Maltose + Phosphate → Beta D Glucose 1 phosphate + D-Glucose | cytosol | 2.4.1.8 | k141_26_279 | -

Genes: k141_72_369, k141_85_15, k141_80_228, k141_26_180, k141_26_265, k141_26_279